Arginine and proline metabolism in Blautia sp. CAG:237 (metagenomic species pangenome msp_0189)
Subsystem of Gut microbiome atlas model msp_0189, a genome-scale metabolic model of Blautia sp. CAG:237 (metagenomic species pangenome msp_0189). It holds 27 reactions.
The model file names no subsystems; reactions are grouped by the subsystem or pathway that their identifiers have in BiGG, VMH, KEGG or MetaCyc, so a group may be only a fragment of its pathway.

1. L-Arginine amidinohydrolase, EC 3.5.3.1
   H2O + L-Arginine => Ornithine + Urea  (cytosol)

2. L-Ornithine carboxy-lyase, EC 4.1.1.17
   Ornithine + H+ => CO2 + Putrescine  (cytosol)

3. putrescine:2-oxoglutarate aminotransferase, EC 2.6.1.29, 2.6.1.82
   2-Oxoglutarate + Putrescine <=> L-Glutamate + 4-Aminobutanal  (cytosol)

4. ATP:L-glutamate 5-phosphotransferase, EC 2.7.2.11
   ATP + L-Glutamate + H+ <=> ADP + L-Glutamyl 5-phosphate  (cytosol)

5. L-Glutamate-5-semialdehyde:NADP+ 5-oxidoreductase (phosphorylationg), EC 1.2.1.41
   NADP + Phosphate + L-Glutamate5-semialdehyde <=> NADPH + L-Glutamyl 5-phosphate  (cytosol)

6. Acetyl-CoA:L-glutamate N-acetyltransferase, EC 2.3.1.1
   Acetyl-CoA + L-Glutamate => CoA + H+ + N-Acetyl-L-glutamate  (cytosol)

7. N2-Acetyl-L-ornithine:L-glutamate N-acetyltransferase, EC 2.3.1.35
   L-Glutamate + N-Acetylornithine <=> Ornithine + N-Acetyl-L-glutamate  (cytosol)

8. L-Ornithine ammonia-lyase(cyclizing), EC 4.3.1.12
   Ornithine => NH3 + H+ + L-Proline  (cytosol)

9. L-Proline:NAD+ 5-oxidoreductase, EC 1.5.1.2
   NAD + L-Proline <=> NADH + H+ + 1-Pyrroline-5-carboxylate  (cytosol)

10. L-Proline:NADP+ 5-oxidoreductase, EC 1.5.1.2
   NADP + L-Proline <=> NADPH + H+ + 1-Pyrroline-5-carboxylate  (cytosol)

11. Carbamoyl-phosphate:L-ornithine carbamoyltransferase, EC 2.1.3.3
   Ornithine + Carbamoylphosphate => Phosphate + 2 H+ + Citrulline  (cytosol)

12. ATP:N-acetyl-L-glutamate 5-phosphotransferase, EC 2.7.2.8
   ATP + H+ + N-Acetyl-L-glutamate <=> ADP + n-acetylglutamyl-phosphate  (cytosol)

13. N-Acetyl-L-glutamate-5-semialdehyde:NADP+ 5-oxidoreductase, EC 1.2.1.38
   NADP + Phosphate + 2-Acetamido-5-oxopentanoate <=> NADPH + n-acetylglutamyl-phosphate  (cytosol)

14. N2-Acetyl-L-ornithine:2-oxoglutarate aminotransferase, EC 2.6.1.11
   2-Oxoglutarate + N-Acetylornithine <=> L-Glutamate + 2-Acetamido-5-oxopentanoate  (cytosol)

15. 4-Aminobutyraldehyde:NAD+ oxidoreductase, EC 1.2.1.3
   H2O + NADP + 4-Aminobutanal => NADPH + 2 H+ + GABA  (cytosol)

16. 4-aminobutanal:NAD+ 1-oxidoreductase, EC 1.2.1.19, 1.2.1.3
   H2O + NAD + 4-Aminobutanal => NADH + 2 H+ + GABA  (cytosol)

17. L-Arginine iminohydrolase, EC 3.5.3.6
   H2O + L-Arginine => NH3 + Citrulline  (cytosol)

18. L-Arginine carboxy-lyase, EC 4.1.1.19
   L-Arginine + H+ => CO2 + Agmatine  (cytosol)

19. Agmatine amidinohydrolase, EC 3.5.3.11
   H2O + Agmatine => Urea + Putrescine  (cytosol)

20. N2-Acetyl-L-ornithine amidohydrolase, EC 3.5.1.14, 3.5.1.16
   H2O + N-Acetylornithine => Acetate + Ornithine  (cytosol)

21. N-Carbamoylputrescine amidohydrolase, EC 3.5.1.53
   H2O + 2 H+ + N-Carbamoylputrescine => CO2 + NH3 + Putrescine  (cytosol)

22. trans-4-Hydroxy-L-proline:NAD+ 5-oxidoreductase, EC 1.5.1.2, 1.5.1.12
   NAD + trans-4-Hydroxy-L-proline <=> NADH + H+ + 3-Hydroxy-L-1-pyrroline-5-carboxylate  (cytosol)

23. trans-4-Hydroxy-L-proline:NADP+ 5-oxidoreductase, EC 1.5.1.2, 1.5.1.12
   NADP + trans-4-Hydroxy-L-proline <=> NADPH + H+ + 3-Hydroxy-L-1-pyrroline-5-carboxylate  (cytosol)

24. N4-Acetylaminobutanal:NAD+ oxidoreductase, EC 1.2.1.3
   H2O + NAD + N4-Acetylaminobutanal => NADH + 2 H+ + 4-Acetamidobutanoate  (cytosol)

25. D-Aspartate:2-oxoglutarate aminotransferase, EC 2.6.1.21
   D-Aspartate + 4-Hydroxy-2-oxoglutarate <=> Oxaloacetate + 4-Hydroxy-L-glutamate  (cytosol)

26. carbamoyl-phosphate:N2-acetyl-L-ornithine carbamoyltransferase, EC 2.1.3.9
   Carbamoylphosphate + N-Acetylornithine => Phosphate + 2 H+ + N-Acetyl-L-citrulline  (cytosol)

27. carbamoyl-phosphate:N2-succinyl-L-ornithine carbamoyltransferase, EC 2.1.3.11
   Carbamoylphosphate + N2-Succinyl-L-ornithine <=> Phosphate + N-Succinyl-L-citrulline  (cytosol)